Cardiolipin Biosynthesis CL(i-14:0/i-15:0/a-17:0/22:0) (PW538596)

Organism: Mus musculus
Category: Metabolic
Propagated by homology from PW449913

Summary
Cardiolipin (CL) is an important component of the inner mitochondrial membrane where it constitutes about 20% of the total lipid composition. It is essential for the optimal function of numerous enzymes that are involved in mitochondrial energy metabolism (Wikipedia). Cardiolipin biosynthesis occurs mainly in the mitochondria, but there also exists an alternative synthesis route for CDP-diacylglycerol that takes place in the endoplasmic reticulum. This second route may supplement this pathway. All membrane-localized enzymes are coloured dark green in the image. First, dihydroxyacetone phosphate (or glycerone phosphate) from glycolysis is used by the cytosolic enzyme glycerol-3-phosphate dehydrogenase [NAD(+)] to synthesize sn-glycerol 3-phosphate. Second, the mitochondrial outer membrane enzyme glycerol-3-phosphate acyltransferase esterifies an acyl-group to the sn-1 position of sn-glycerol 3-phosphate to form 1-acyl-sn-glycerol 3-phosphate (lysophosphatidic acid or LPA). Third, the enzyme 1-acyl-sn-glycerol-3-phosphate acyltransferase converts LPA into phosphatidic acid (PA or 1,2-diacyl-sn-glycerol 3-phosphate) by esterifying an acyl-group to the sn-2 position of the glycerol backbone. PA is then transferred to the inner mitochondrial membrane to continue cardiolipin synthesis. Fourth, magnesium-dependent phosphatidate cytidylyltransferase catalyzes the conversion of PA into CDP-diacylglycerol. Fifth, CDP-diacylglycerol--glycerol-3-phosphate 3-phosphatidyltransferase synthesizes phosphatidylglycerophosphate (PGP). Sixth, phosphatidylglycerophosphatase and protein-tyrosine phosphatase dephosphorylates PGP to form phosphatidylglycerol (PG). Last, cardiolipin synthase catalyzes the synthesis of cardiolipin by transferring a phosphatidyl group from a second CDP-diacylglycerol to PG. It requires a divalent metal cation cofactor.

Reactions among these elements
1. Dihydroxyacetone phosphate + NADH => Glycerol 3-phosphate + NAD; catalyst: Glycerol-3-phosphate dehydrogenase [NAD(+)], cytoplasmic (Gpd1)
2. Isotetradecanoyl-CoA + Glycerol 3-phosphate => Coenzyme A + LysoPA(i-14:0/0:0); catalyst: Glycerol-3-phosphate acyltransferase
3. LysoPA(i-14:0/0:0) + Isopentadecanoyl-CoA => PA(i-14:0/i-15:0) + Coenzyme A; catalyst: 1-Acyl-sn-glycerol-3-phosphate acyltransferase epsilon
4. Cytidine triphosphate + PA(i-14:0/i-15:0) => Pyrophosphate + CDP-DG(i-14:0/i-15:0); catalyst: Phosphatidate cytidylyltransferase 2
5. CDP-DG(i-14:0/i-15:0) + Glycerol 3-phosphate => PGP(i-14:0/i-15:0) + Cytidine monophosphate; catalyst: CDP-diacylglycerol--glycerol-3-phosphate 3-phosphatidyltransferase, mitochondrial

Proteins
Glycerol-3-phosphate dehydrogenase [NAD(+)], cytoplasmic (Gpd1, P13707); Glycerol-3-phosphate dehydrogenase [NAD(+)], cytoplasmic (Gpd1, Q5DTS5); 1-Acyl-sn-glycerol-3-phosphate acyltransferase epsilon (Agpat5, Q9D1E8); 1-acyl-sn-glycerol-3-phosphate acyltransferase epsilon (Agpat5, Q8CGN6); Phosphatidate cytidylyltransferase 2 (Cds2, Q99L43); Phosphatidate cytidylyltransferase 2 (Cds2, Q6NSU1); CDP-diacylglycerol--glycerol-3-phosphate 3-phosphatidyltransferase, mitochondrial (Pgs1, Q8BHF7); CDP-diacylglycerol--glycerol-3-phosphate 3-phosphatidyltransferase, mitochondrial (Pgs1, Q8R4R7); Phosphatidylglycerophosphatase and protein-tyrosine phosphatase 1 (Ptpmt1, Q66GT5); Phosphatidylglycerophosphatase and protein-tyrosine phosphatase 1 (Ptpmt1, Q9D622); Glycerol-3-phosphate acyltransferase; Cardiolipin synthase

Genes in the diagram
Gpam, Crls1

Metabolites
CDP-DG(i-14:0/i-15:0); Coenzyme A; Cytidine monophosphate; Cytidine triphosphate; Dihydroxyacetone phosphate; Glycerol 3-phosphate; Hydrogen Ion; Isopentadecanoyl-CoA; Isotetradecanoyl-CoA; LysoPA(i-14:0/0:0); NAD; NADH; PA(i-14:0/i-15:0); PG(16:0/16:0); PGP(i-14:0/i-15:0); Phosphate; Pyrophosphate; Water